Glyoxylate and dicarboxylate metabolism in Shewanella pealeana (strain ATCC 700345 / ANG-SQ1)
Subsystem of Path2Models BMID000000141049, a genome-scale metabolic model of Shewanella pealeana (strain ATCC 700345 / ANG-SQ1). It holds 29 reactions and 69 genes.
The model assigns no subsystems; reactions are grouped by the KEGG pathway of their KEGG reaction, so a group may be only a fragment of its pathway. Arrows are two-way because the pipeline did not curate directions.

- H2O + cis-aconitate(3-) <=> isocitrate(3-) in the intracellular. isocitrate hydro-lyase (cis-aconitate-forming) (EC 4.2.1.3), encoded by Spea_0425 or Spea_2320. KEGG R01900.
- isocitrate(3-) <=> succinate(2-) + glyoxylate in the intracellular. isocitrate glyoxylate-lyase (succinate-forming) (EC 4.1.3.1), encoded by Spea_2041. KEGG R00479.
- L-serine + glyoxylate <=> glycine + 3-hydroxypyruvate in the intracellular. L-Serine:glyoxylate aminotransferase (EC 2.6.1.45), encoded by Spea_0350 or Spea_1160. KEGG R00588.
- (6R)-5,10-methylenetetrahydrofolate + H2O + glycine <=> L-serine + (6S)-5,6,7,8-tetrahydrofolate in the intracellular. 5,10-Methylenetetrahydrofolate:glycine hydroxymethyltransferase (EC 2.1.2.1), encoded by Spea_1160 or Spea_3303 or MetaCyc_GHG5_1207_MONOMER. KEGG R00945.
- glycine + (6S)-5,6,7,8-tetrahydrofolate + NAD(+) <=> NADH(2-) + CO(2) + NH4(+) + (6R)-5,10-methylenetetrahydrofolate in the intracellular. glycine synthase (EC 1.4.4.2, 1.8.1.4, 2.1.2.10), encoded by Spea_3302 or Spea_3303 or MetaCyc_GHG5_3467_MONOMER. KEGG R01221.
- formate + NAD(+) <=> NADH(2-) + CO(2) in the intracellular. Formate:NAD+ oxidoreductase (EC 1.2.1.2), encoded by Spea_0259 or Spea_0437 or Spea_0438 or Spea_0439 or Spea_0440 or Spea_0754 or Spea_4127 or Spea_4128 or Spea_4129 or Spea_4131 or Spea_4132 or Spea_4133 or Spea_4135 or Spea_4136 or Spea_4137 or MetaCyc_GHG5_470_MONOMER or MetaCyc_GHG5_471_MONOMER or MetaCyc_GHG5_794_MONOMER or MetaCyc_GHG5_4301_MONOMER or MetaCyc_GHG5_4305_MONOMER or MetaCyc_GHG5_4309_MONOMER or MetaCyc_GHG5_4317_MONOMER or MetaCyc_GHG5_469_MONOMER. KEGG R00519.
- H(+) + CO(2) + ferrocytochrome b1 <=> formate + ferricytochrome b1 in the intracellular. Formate:ferricytochrome-b1 oxidoreductase (EC 1.2.2.1), encoded by MetaCyc_GHG5_470_MONOMER or MetaCyc_GHG5_471_MONOMER or MetaCyc_GHG5_794_MONOMER or MetaCyc_GHG5_4301_MONOMER or MetaCyc_GHG5_4305_MONOMER or MetaCyc_GHG5_4309_MONOMER or MetaCyc_GHG5_4317_MONOMER. KEGG R03146.
- H2O + 10-formyltetrahydrofolate(2-) <=> H(+) + formate + (6S)-5,6,7,8-tetrahydrofolate in the intracellular. 10-Formyltetrahydrofolate amidohydrolase (EC 3.5.1.10), no gene assigned. KEGG R00944.
- formate + L-glutamate <=> N-formyl-L-glutamate(2-) + H2O in the intracellular. N-Formyl-L-glutamate amidohydrolase (EC 3.5.1.68), no gene assigned. KEGG R00525.
- H(+) + NADH(2-) + oxaloacetate <=> NAD(+) + (S)-malate in the intracellular. (S)-malate:NAD+ oxidoreductase (EC 1.1.1.299, 1.1.1.37, 1.1.1.38), encoded by Spea_0850 or MetaCyc_GHG5_1371_MONOMER. KEGG R00342.
- H2O + acetyl-CoA(4-) + glyoxylate <=> H(+) + CoA + (S)-malate in the intracellular. acetyl-CoA:glyoxylate C-acetyltransferase (thioester-hydrolysing, carboxymethyl-forming) (EC 2.3.3.9, 4.1.3.2), encoded by Spea_1290 or Spea_2005 or Spea_2043 or MetaCyc_GHG5_2101_MONOMER or MetaCyc_GHG5_1348_MONOMER or MetaCyc_GHG5_2139_MONOMER. KEGG R00472.
- H(+) + NADH(2-) + 3-hydroxypyruvate <=> D-glycerate + NAD(+) in the intracellular. D-Glycerate:NAD+ 2-oxidoreductase (EC 1.1.1.26, 1.1.1.29, 1.1.1.79, 1.1.1.81), encoded by Spea_0870. KEGG R01388.
- H(+) + 3-phospho-D-glycerate + ADP <=> D-glycerate + ATP in the intracellular. ATP:(R)-glycerate 3-phosphotransferase (EC 2.7.1.31), encoded by Spea_2714 or MetaCyc_GHG5_2857_MONOMER. KEGG R01514.
- H(+) + 3-hydroxypyruvate + NADPH <=> D-glycerate + NADP(+) in the intracellular. D-Glycerate:NADP+ 2-oxidoreductase (EC 1.1.1.79, 1.1.1.81, 1.1.1.92), encoded by Spea_0870. KEGG R01392.
- H(+) + NADPH + glyoxylate <=> glycolate + NADP(+) in the intracellular. glycolate:NADP+ oxidoreductase (EC 1.1.1.26, 1.1.1.79), encoded by Spea_0870. KEGG R00465.
- H2O + 2-phosphonatoglycolate(3-) <=> glycolate + phosphate in the intracellular. 2-Phosphoglycolate phosphohydrolase (EC 3.1.3.18), encoded by Spea_0245 or Spea_2065 or Spea_2502 or MetaCyc_GHG5_268_MONOMER. KEGG R01334.
- H(+) + NADH(2-) + glyoxylate <=> glycolate + NAD(+) in the intracellular. Glycolate:NAD+ oxidoreductase (EC 1.1.1.26, 1.1.1.29, 1.1.1.79), encoded by Spea_0870. KEGG R00717.
- hydrogen peroxide + glyoxylate <=> glycolate + dioxygen in the intracellular. Glycolate:oxygen 2-oxidoreductase (EC 1.1.3.-, 1.1.3.15), encoded by Spea_0870. KEGG R00475.
- AH2 + glyoxylate <=> glycolate + an oxidized electron acceptor in the intracellular. glycolate:acceptor 2-oxidoreductase (EC 1.1.99.14), encoded by Spea_0870. KEGG R00476.
- 2 H2O + dioxygen <=> 2 hydrogen peroxide in the intracellular. hydrogen-peroxide:hydrogen-peroxide oxidoreductase (EC 1.11.1.21, 1.11.1.6), encoded by Spea_0125 or Spea_0638 or MetaCyc_GHG5_131_MONOMER or MetaCyc_GHG5_678_MONOMER. KEGG R00009.
- 2 H(+) + 3-phospho-D-glycerate + 2-phosphonatoglycolate(3-) <=> D-ribulose 1,5-bisphosphate(4-) + dioxygen in the intracellular. D-Ribulose 1,5-bisphosphate oxygenase (EC 4.1.1.-, 4.1.1.39), encoded by Spea_0743. KEGG R03140.
- H(+) + L-glutamine zwitterion + ADP + phosphate <=> NH4(+) + ATP + L-glutamate in the intracellular. L-Glutamate:ammonia ligase (ADP-forming) (EC 6.3.1.2), encoded by Spea_0945 or Spea_3916 or Spea_1111 or MetaCyc_GHG5_4090_MONOMER. KEGG R00253.
- 2-oxoglutarate + glycine <=> glyoxylate + L-glutamate in the intracellular. Glycine:2-oxoglutarate aminotransferase (EC 2.6.1.4, 2.6.1.44), encoded by Spea_0350. KEGG R00372.
- 2 H(+) + 2 reduced ferredoxin + 2-oxoglutarate + L-glutamine zwitterion <=> 2 oxidized ferredoxin + 2 L-glutamate in the intracellular. L-glutamate:ferredoxin oxidoreductase (transaminating) (EC 1.4.7.1), encoded by MetaCyc_GHG5_1053_MONOMER or MetaCyc_GHG5_1883_MONOMER or MetaCyc_GHG5_3391_MONOMER or MetaCyc_GHG5_1054_MONOMER. KEGG R00021.
- pyruvate + glyoxylate <=> 4-hydroxy-2-oxoglutarate(2-) in the intracellular. 4-hydroxy-2-oxoglutarate glyoxylate-lyase (pyruvate-forming) (EC 4.1.1.3, 4.1.2.14, 4.1.3.16), encoded by Spea_2332. KEGG R00470.
- H2O + cis-aconitate(3-) <=> citrate in the intracellular. citrate hydro-lyase (cis-aconitate-forming) (EC 4.2.1.3, 4.2.1.4), encoded by Spea_0425 or Spea_2320 or MetaCyc_GHG5_456_MONOMER or MetaCyc_GHG5_2431_MONOMER. KEGG R01325.
- H2O + acetyl-CoA(4-) + oxaloacetate <=> H(+) + CoA + citrate in the intracellular. acetyl-CoA:oxaloacetate C-acetyltransferase (thioester-hydrolysing) (EC 2.3.3.1, 2.3.3.3, 4.1.3.7), encoded by Spea_1783 or MetaCyc_GHG5_1871_MONOMER or MetaCyc_GHG5_1872_MONOMER. KEGG R00351.
- CoA + acetoacetyl-CoA(4-) <=> 2 acetyl-CoA(4-) in the intracellular. Acetyl-CoA:acetyl-CoA C-acetyltransferase (EC 2.3.1.16, 2.3.1.9), encoded by Spea_2161 or Spea_2170 or Spea_2783. KEGG R00238.
- H2O + crotonoyl-CoA(4-) <=> (R)-3-hydroxybutanoyl-CoA(4-) in the intracellular. (3R)-3-Hydroxybutanoyl-CoA hydro-lyase (EC 1.1.1.36, 4.2.1.55), no gene assigned. KEGG R03027.

Genes: Spea_0425, Spea_2320, MetaCyc_GHG5_456_MONOMER, MetaCyc_GHG5_2431_MONOMER, Spea_1783, MetaCyc_GHG5_1871_MONOMER, MetaCyc_GHG5_1872_MONOMER, Spea_0850, MetaCyc_GHG5_1371_MONOMER, Spea_2161, Spea_2170, Spea_2783, Spea_0945, Spea_3916, Spea_1111, MetaCyc_GHG5_4090_MONOMER, Spea_2714, MetaCyc_GHG5_2857_MONOMER, Spea_0350, Spea_1160, Spea_0870, Spea_3303, MetaCyc_GHG5_1207_MONOMER, Spea_1290, Spea_2005, Spea_2043, MetaCyc_GHG5_2101_MONOMER, MetaCyc_GHG5_1348_MONOMER, MetaCyc_GHG5_2139_MONOMER, Spea_2332, Spea_2041, Spea_0259, Spea_0437, Spea_0438, Spea_0439, Spea_0440, Spea_0754, Spea_4127, Spea_4128, Spea_4129, Spea_4131, Spea_4132, Spea_4133, Spea_4135, Spea_4136, Spea_4137, MetaCyc_GHG5_470_MONOMER, MetaCyc_GHG5_471_MONOMER, MetaCyc_GHG5_794_MONOMER, MetaCyc_GHG5_4301_MONOMER, MetaCyc_GHG5_4305_MONOMER, MetaCyc_GHG5_4309_MONOMER, MetaCyc_GHG5_4317_MONOMER, MetaCyc_GHG5_469_MONOMER, Spea_0245, Spea_2065, Spea_2502, MetaCyc_GHG5_268_MONOMER, Spea_3302, MetaCyc_GHG5_3467_MONOMER, Spea_0125, Spea_0638, MetaCyc_GHG5_131_MONOMER, MetaCyc_GHG5_678_MONOMER, Spea_0743, MetaCyc_GHG5_1053_MONOMER, MetaCyc_GHG5_1883_MONOMER, MetaCyc_GHG5_3391_MONOMER, MetaCyc_GHG5_1054_MONOMER